One subsystem of AGORA2 Brevibacillus brevis NBRC 100599, a genome-scale metabolic model of Brevibacillus brevis NBRC 100599, version 2.01: 11 reactions and 17 genes.

1. acetyl-CoA C-acyltransferase (butanoyl-CoA) (r), EC 2.3.1.16
   Acetyl-CoA + Butanoyl-CoA ⇌ 3-Oxohexanoyl-CoA + CoA  (cytosol)
   Genes: g.1051.peg.4373 or (g.1051.peg.4146 or g.1051.peg.4009 or g.1051.peg.4107 or g.1051.peg.4610 or g.1051.peg.1920 or g.1051.peg.666) or (g.1051.peg.4009 or g.1051.peg.4146 or g.1051.peg.666 or g.1051.peg.1920 or g.1051.peg.4610 or g.1051.peg.4107)

2. acetyl-CoA C-acyltransferase (hexanoyl-CoA) (r), EC 2.3.1.16
   Acetyl-CoA + Hexanoyl-CoA (n-C6:0CoA) ⇌ 3-Oxooctanoyl-CoA + CoA  (cytosol)
   Genes: g.1051.peg.4373 or (g.1051.peg.4009 or g.1051.peg.4146 or g.1051.peg.666 or g.1051.peg.1920 or g.1051.peg.4610 or g.1051.peg.4107)

3. acetyl-CoA C-acyltransferase (octanoyl-CoA) (r), EC 2.3.1.16
   Acetyl-CoA + Octanoyl-CoA (n-C8:0CoA) ⇌ 3-Oxodecanoyl-CoA + CoA  (cytosol)
   Genes: g.1051.peg.4373 or (g.1051.peg.4107 or g.1051.peg.666 or g.1051.peg.1920 or g.1051.peg.4610 or g.1051.peg.4146 or g.1051.peg.4009)

4. acetyl-CoA C-acyltransferase (decanoyl-CoA) (r), EC 2.3.1.16
   Acetyl-CoA + Decanoyl-CoA (n-C10:0CoA) ⇌ 3-Oxododecanoyl-CoA + CoA  (cytosol)
   Genes: g.1051.peg.4373 or (g.1051.peg.4009 or g.1051.peg.4146 or g.1051.peg.1920 or g.1051.peg.666 or g.1051.peg.4610 or g.1051.peg.4107)

5. acetyl-CoA C-acyltransferase (dodecanoyl-CoA) (r), EC 2.3.1.16
   Acetyl-CoA + Dodecanoyl-CoA (n-C12:0CoA) ⇌ 3-Oxotetradecanoyl-CoA + CoA  (cytosol)
   Genes: g.1051.peg.4373 or (g.1051.peg.4146 or g.1051.peg.4009 or g.1051.peg.4107 or g.1051.peg.666 or g.1051.peg.1920 or g.1051.peg.4610)

6. acetyl-CoA C-acyltransferase (tetradecanoyl-CoA) (r), EC 2.3.1.16
   Acetyl-CoA + Tetradecanoyl-CoA (n-C14:0CoA) ⇌ 3-oxopalmitoyl-CoA(4-) + CoA  (cytosol)
   Genes: g.1051.peg.4373 or (g.1051.peg.4146 or g.1051.peg.4009 or g.1051.peg.4107 or g.1051.peg.1920 or g.1051.peg.666 or g.1051.peg.4610)

7. Acetyl Coenzyme A Acp Transacylase, EC 2.3.1.38
   acyl carrier protein + Acetyl-CoA ⇌ Acetyl-ACP + CoA  (cytosol)
   Genes: (g.1051.peg.2290 or g.1051.peg.3422) and (g.1051.peg.2196 or g.1051.peg.1772 or g.1051.peg.920)

8. fatty-acid-CoA thioesterase (hexadecanoate), EC 3.1.2.2, 3.1.2.22
   H2O + Palmitoyl-CoA (n-C16:0CoA) → CoA + H+ + Hexadecanoate (n-C16:0)  (cytosol)
   Genes: g.1051.peg.398

9. fatty-acid-CoA thioesterase (octadecanoate), EC 3.1.2.2
   H2O + Stearoyl-CoA (n-C18:0CoA) → CoA + H+ + octadecanoate (n-C18:0)  (cytosol)
   Genes: g.1051.peg.398

10. fatty-acid-CoA thioesterase (octadecenoate)
   H2O + Octadecenoyl-CoA (n-C18:1CoA) → CoA + H+ + octadecenoate (n-C18:1)  (cytosol)
   Genes: g.1051.peg.398

11. Malonyl Coenzyme A-Acp Transacylase, EC 2.3.1.85
   acyl carrier protein + Malonyl-CoA ⇌ CoA + Malonyl-[acyl-carrier protein]  (cytosol)
   Genes: g.1051.peg.2207 or g.1051.peg.3266 or g.1051.peg.2891 or g.1051.peg.2385

Subsystem: Fatty acid oxidation